A KEGG organism pathway
Organism: Pseudomonas knackmussii (Prokaryotes > Bacteria > other Gammaproteobacteria > Pseudomonas)
Derived from the reference map by orthology, which does not show that the pathway is active here.

[Reaction sequence 1]
1) beta-D-Glucose 6-phosphate => D-Glucono-1,5-lactone 6-phosphate. beta-D-Glucose 6-phosphate + NADP+ <=> D-Glucono-1,5-lactone 6-phosphate + NADPH + H+ (R02736, EC 1.1.1.363, 1.1.1.49). Catalysed by glucose-6-phosphate 1-dehydrogenase: zwf1 (PKB_0165), zwf3 (PKB_3918), zwf2 (PKB_5459). Alternatively: beta-D-Glucose 6-phosphate + NAD+ <=> D-Glucono-1,5-lactone 6-phosphate + NADH + H+ (R10907, EC 1.1.1.363). Catalysed by glucose-6-phosphate 1-dehydrogenase: zwf1, zwf3, zwf2.
2) D-Glucono-1,5-lactone 6-phosphate => 6-Phospho-D-gluconate. D-Glucono-1,5-lactone 6-phosphate + H2O <=> 6-Phospho-D-gluconate (R02035, EC 3.1.1.31). Catalysed by 6-phosphogluconolactonase: pgl (PKB_3917).
3) 6-Phospho-D-gluconate => D-Ribulose 5-phosphate. 6-Phospho-D-gluconate + NADP+ <=> D-Ribulose 5-phosphate + CO2 + NADPH + H+ (R01528, EC 1.1.1.44). Catalysed by 6-phosphogluconate dehydrogenase: yqeC (PKB_5463). Alternatively: 6-Phospho-D-gluconate + NAD+ <=> D-Ribulose 5-phosphate + CO2 + NADH + H+ (R10221, EC 1.1.1.343). Catalysed by 6-phosphogluconate dehydrogenase: yqeC.
4) D-Ribulose 5-phosphate <=> D-Xylulose 5-phosphate (R01529, EC 5.1.3.1). Catalysed by ribulose-phosphate 3-epimerase: rpe (PKB_0559).
5) From the product of step 3: D-Ribulose 5-phosphate <=> D-Ribose 5-phosphate. D-Ribose 5-phosphate <=> D-Ribulose 5-phosphate (R01056, EC 5.3.1.6). Catalysed by ribose 5-phosphate isomerase A: rpiA (PKB_5562).
6) D-Ribose 5-phosphate + D-Xylulose 5-phosphate <=> Sedoheptulose 7-phosphate + D-Glyceraldehyde 3-phosphate. Sedoheptulose 7-phosphate + D-Glyceraldehyde 3-phosphate <=> D-Ribose 5-phosphate + D-Xylulose 5-phosphate (R01641, EC 2.2.1.1). Catalysed by transketolase: tktA (PKB_5360).
7) Sedoheptulose 7-phosphate + D-Glyceraldehyde 3-phosphate <=> D-Erythrose 4-phosphate + D-Fructose 6-phosphate (R08575, EC 2.2.1.2). Catalysed by transaldolase: tal1 (PKB_3431), tal3 (PKB_5461).
8) D-Erythrose 4-phosphate + D-Xylulose 5-phosphate <=> D-Fructose 6-phosphate + D-Glyceraldehyde 3-phosphate. D-Fructose 6-phosphate + D-Glyceraldehyde 3-phosphate <=> D-Erythrose 4-phosphate + D-Xylulose 5-phosphate (R01067, EC 2.2.1.1). Catalysed by transketolase: tktA.
9) D-Fructose 6-phosphate <=> alpha-D-Glucose 6-phosphate. alpha-D-Glucose 6-phosphate <=> D-Fructose 6-phosphate (R13199, EC 5.3.1.9). Catalysed by glucose-6-phosphate isomerase: pgi (PKB_4950).
10) alpha-D-Glucose 6-phosphate <=> beta-D-Glucose 6-phosphate (R02739, EC 5.3.1.9). Catalysed by glucose-6-phosphate isomerase: pgi.

[Reaction sequence 2]
1) Acetyl-CoA + Oxaloacetate <=> Citrate. Citrate + CoA <=> Acetyl-CoA + H2O + Oxaloacetate (R00351, EC 2.3.3.1, 2.3.3.5). Catalysed by citrate synthase: gltA (PKB_2037); 2-methylcitrate synthase: prpC (PKB_4870).
2) Citrate => Isocitrate. Citrate <=> cis-Aconitate + H2O (R01325, EC 4.2.1.3). Catalysed by aconitate hydratase: acna1 (PKB_2162); aconitate hydratase 2 / 2-methylisocitrate dehydratase: acnB (PKB_1971). Then: Isocitrate <=> cis-Aconitate + H2O (R01900, EC 4.2.1.3). Catalysed by aconitate hydratase: acna1; aconitate hydratase 2 / 2-methylisocitrate dehydratase: acnB. Alternatively: Citrate <=> Isocitrate (R01324, EC 4.2.1.3). Catalysed by aconitate hydratase: acna1; aconitate hydratase 2 / 2-methylisocitrate dehydratase: acnB.
3) Isocitrate => 2-Oxoglutarate. Isocitrate + NADP+ <=> Oxalosuccinate + NADPH + H+ (R01899, EC 1.1.1.42). Catalysed by isocitrate dehydrogenase: icd1 (PKB_3382), icd3 (PKB_3383). Then: Oxalosuccinate <=> 2-Oxoglutarate + CO2 (R00268, EC 1.1.1.42). Catalysed by isocitrate dehydrogenase: icd1, icd3. Alternatively: Isocitrate + NADP+ <=> 2-Oxoglutarate + CO2 + NADPH + H+ (R00267, EC 1.1.1.42). Catalysed by isocitrate dehydrogenase: icd1, icd3.
4) 2-Oxoglutarate + Enzyme N6-(lipoyl)lysine => [Dihydrolipoyllysine-residue succinyltransferase] S-succinyldihydrolipoyllysine. 2-Oxoglutarate + Thiamin diphosphate <=> 3-Carboxy-1-hydroxypropyl-ThPP + CO2 (R00621, EC 1.2.4.2). Catalysed by 2-oxoglutarate dehydrogenase E1 component: sucA (PKB_2042). Then: 3-Carboxy-1-hydroxypropyl-ThPP + Enzyme N6-(lipoyl)lysine <=> [Dihydrolipoyllysine-residue succinyltransferase] S-succinyldihydrolipoyllysine + Thiamin diphosphate (R03316, EC 1.2.4.2). Catalysed by 2-oxoglutarate dehydrogenase E1 component: sucA. Alternatively: 2-Oxoglutarate + Enzyme N6-(lipoyl)lysine <=> [Dihydrolipoyllysine-residue succinyltransferase] S-succinyldihydrolipoyllysine + CO2 (R01700, EC 1.2.4.2). Catalysed by 2-oxoglutarate dehydrogenase E1 component: sucA.
5) [Dihydrolipoyllysine-residue succinyltransferase] S-succinyldihydrolipoyllysine => Succinyl-CoA + Enzyme N6-(dihydrolipoyl)lysine. Succinyl-CoA + Enzyme N6-(dihydrolipoyl)lysine <=> CoA + [Dihydrolipoyllysine-residue succinyltransferase] S-succinyldihydrolipoyllysine (R02570, EC 2.3.1.61). Catalysed by 2-oxoglutarate dehydrogenase E2 component (dihydrolipoamide succinyltransferase): sucB (PKB_2043).
6) Enzyme N6-(dihydrolipoyl)lysine => Enzyme N6-(lipoyl)lysine. Enzyme N6-(dihydrolipoyl)lysine + NAD+ <=> Enzyme N6-(lipoyl)lysine + NADH + H+ (R07618, EC 1.8.1.4). Catalysed by dihydrolipoyl dehydrogenase: lpdG (PKB_2044), lpdV (PKB_2851), lpd3 (PKB_3488).
7) Succinyl-CoA <=> Succinate. ATP + Succinate + CoA <=> ADP + Orthophosphate + Succinyl-CoA (R00405, EC 6.2.1.5). Catalysed by succinyl-CoA synthetase alpha subunit: sucD (PKB_2046); succinyl-CoA synthetase beta subunit: sucC (PKB_2045). Alternatively: Succinyl-CoA + Acetate <=> Acetyl-CoA + Succinate (R10343, EC 2.8.3.18). Catalysed by succinyl-CoA:acetate CoA-transferase: cat1 (PKB_0064).
8) Succinate <=> Fumarate. Quinone + Succinate <=> Hydroquinone + Fumarate (R02164, EC 1.3.5.1). Catalysed by succinate dehydrogenase flavoprotein subunit: sdhA (PKB_2040); succinate dehydrogenase iron-sulfur subunit: sdhb1 (PKB_2041), sdhb3 (PKB_4367); succinate dehydrogenase cytochrome b subunit: sdhC (PKB_2038); succinate dehydrogenase membrane anchor subunit: sdhD (PKB_2039).
9) Fumarate <=> (S)-Malate. (S)-Malate <=> Fumarate + H2O (R01082, EC 4.2.1.2). Catalysed by fumarate hydratase, class I: PKB_0911; fumarate hydratase, class II: fumC-1 (PKB_3979).
10) (S)-Malate => Oxaloacetate. (S)-Malate + Quinone <=> Oxaloacetate + Hydroquinone (R00361, EC 1.1.5.4). Catalysed by malate dehydrogenase (quinone): mqo2 (PKB_2183), mqo2 (PKB_4676).

[Reaction sequence 3]
1) Oxaloacetate + Propanoyl-CoA <=> 2-Methylcitrate. 2-Methylcitrate + CoA <=> Propanoyl-CoA + Oxaloacetate + H2O (R00931, EC 2.3.3.5). Catalysed by 2-methylcitrate synthase: prpC.
2) 2-Methylcitrate => 2-Methyl-trans-aconitate. 2-Methylcitrate <=> 2-Methyl-trans-aconitate + H2O (R11263, EC 4.2.1.117). Catalysed by 2-methylcitrate dehydratase (2-methyl-trans-aconitate forming): acna3 (PKB_4871).
3) 2-Methyl-trans-aconitate <=> (Z)-But-2-ene-1,2,3-tricarboxylate (R11264, EC 5.3.3.-). Catalysed by 2-methylaconitate isomerase: PKB_4872.
Alternative to steps 2-3: 2-Methylcitrate => (Z)-But-2-ene-1,2,3-tricarboxylate. 2-Methylcitrate <=> (Z)-But-2-ene-1,2,3-tricarboxylate + H2O (R04424, EC 4.2.1.79). Catalysed by 2-methylcitrate dehydratase: prpD (PKB_4874).
4) (Z)-But-2-ene-1,2,3-tricarboxylate <=> (2S,3R)-3-Hydroxybutane-1,2,3-tricarboxylate. (2S,3R)-3-Hydroxybutane-1,2,3-tricarboxylate <=> (Z)-But-2-ene-1,2,3-tricarboxylate + H2O (R04425, EC 4.2.1.99). Catalysed by aconitate hydratase 2 / 2-methylisocitrate dehydratase: acnB; aconitate hydratase A / 2-methylisocitrate dehydratase: acna1.
5) (2S,3R)-3-Hydroxybutane-1,2,3-tricarboxylate <=> Succinate. (2S,3R)-3-Hydroxybutane-1,2,3-tricarboxylate <=> Pyruvate + Succinate (R00409, EC 4.1.3.30). Catalysed by isocitrate/methylisocitrate lyase: PKB_3392; methylisocitrate lyase: prpB (PKB_4869).
6) Succinate <=> Fumarate. Reaction R02164 (sdhA, sdhb1, sdhb3, sdhC, sdhD), as in step 8 of reaction sequence 2.
7) Fumarate <=> (S)-Malate. Reaction R01082 (PKB_0911, fumC-1), as in step 9 of reaction sequence 2.
8) (S)-Malate => Oxaloacetate. Reaction R00361 (mqo2), as in step 10 of reaction sequence 2.

[Reaction sequence 4]
1) Glycerone phosphate <=> D-Glyceraldehyde 3-phosphate. D-Glyceraldehyde 3-phosphate <=> Glycerone phosphate (R01015, EC 5.3.1.1). Catalysed by triosephosphate isomerase (TIM): tpiA (PKB_4973).
2) D-Glyceraldehyde 3-phosphate <=> 3-Phospho-D-glyceroyl phosphate. D-Glyceraldehyde 3-phosphate + Orthophosphate + NAD+ <=> 3-Phospho-D-glyceroyl phosphate + NADH + H+ (R01061, EC 1.2.1.12). Catalysed by glyceraldehyde 3-phosphate dehydrogenase (phosphorylating): PKB_3772, gap (PKB_3932).
3) 3-Phospho-D-glyceroyl phosphate <=> 3-Phospho-D-glycerate. ATP + 3-Phospho-D-glycerate <=> ADP + 3-Phospho-D-glyceroyl phosphate (R01512, EC 2.7.2.3). Catalysed by phosphoglycerate kinase: pgk (PKB_5358).
4) 3-Phospho-D-glycerate <=> 2-Phospho-D-glycerate. 2-Phospho-D-glycerate <=> 3-Phospho-D-glycerate (R01518, EC 5.4.2.12). Catalysed by 2,3-bisphosphoglycerate-independent phosphoglycerate mutase: gpmI (PKB_5422).
5) 2-Phospho-D-glycerate <=> Phosphoenolpyruvate. 2-Phospho-D-glycerate <=> Phosphoenolpyruvate + H2O (R00658, EC 4.2.1.11). Catalysed by enolase 1/2/3: eno (PKB_1238).
6) Phosphoenolpyruvate => Pyruvate. ATP + Pyruvate <=> ADP + Phosphoenolpyruvate (R00200, EC 2.7.1.40). Catalysed by pyruvate kinase: pykA (PKB_0915), pyk (PKB_1788).

[Reaction sequence 5]
1) beta-D-Glucose 6-phosphate => D-Glucono-1,5-lactone 6-phosphate. Reaction R02736 (zwf1, zwf3, zwf2), as in step 1 of reaction sequence 1.
2) D-Glucono-1,5-lactone 6-phosphate => 6-Phospho-D-gluconate. Reaction R02035 (pgl), as in step 2 of reaction sequence 1.
3) 6-Phospho-D-gluconate => 2-Dehydro-3-deoxy-6-phospho-D-gluconate. 6-Phospho-D-gluconate <=> 2-Dehydro-3-deoxy-6-phospho-D-gluconate + H2O (R02036, EC 4.2.1.12). Catalysed by phosphogluconate dehydratase: edd (PKB_3931).
4) 2-Dehydro-3-deoxy-6-phospho-D-gluconate <=> D-Glyceraldehyde 3-phosphate + Pyruvate (R05605, EC 4.1.2.14). Catalysed by 2-dehydro-3-deoxyphosphogluconate aldolase / (4S)-4-hydroxy-2-oxoglutarate aldolase: eda (PKB_3916).

[Reaction sequence 6]
1) Glycine + Lipoylprotein <=> [Protein]-S8-aminomethyldihydrolipoyllysine + CO2 (R03425, EC 1.4.4.2). Catalysed by glycine cleavage system P protein (glycine dehydrogenase): gcvP2 (PKB_0358), gcvP1 (PKB_1348), gcvP1 (PKB_2332).
2) [Protein]-S8-aminomethyldihydrolipoyllysine + Tetrahydrofolate <=> Dihydrolipoylprotein + 5,10-Methylenetetrahydrofolate + Ammonia (R04125, EC 2.1.2.10). Catalysed by glycine cleavage system T protein (aminomethyltransferase): gcvt1 (PKB_0356), gcvt3 (PKB_1349), gcvt5 (PKB_2329).
3) Dihydrolipoylprotein => Lipoylprotein. Dihydrolipoylprotein + NAD+ <=> Lipoylprotein + NADH + H+ (R03815, EC 1.8.1.4). Catalysed by dihydrolipoyl dehydrogenase: lpdG, lpdV, lpd3.
4) From the substrate of step 2: Glycine + Tetrahydrofolate => Ammonia + 5,10-Methylenetetrahydrofolate. Glycine + Tetrahydrofolate + NAD+ <=> 5,10-Methylenetetrahydrofolate + Ammonia + CO2 + NADH + H+ (R01221, EC 1.4.1.27). Catalysed by glycine cleavage system P protein (glycine dehydrogenase): gcvP2, gcvP1; dihydrolipoyl dehydrogenase: lpdG, lpdV, lpd3; glycine cleavage system T protein (aminomethyltransferase): gcvt1, gcvt3, gcvt5; glycine cleavage system H protein: gcvH2 (PKB_0357), PKB_1347, PKB_2333, PKB_5121.

[Reaction sequence 7]
1) 3-Phospho-D-glycerate => 3-Phosphonooxypyruvate. 3-Phospho-D-glycerate + NAD+ <=> 3-Phosphonooxypyruvate + NADH + H+ (R01513, EC 1.1.1.95). Catalysed by D-3-phosphoglycerate dehydrogenase / 2-oxoglutarate reductase: serA (PKB_5577).
2) 3-Phosphonooxypyruvate => O-Phospho-L-serine. O-Phospho-L-serine + 2-Oxoglutarate <=> 3-Phosphonooxypyruvate + L-Glutamate (R04173, EC 2.6.1.52). Catalysed by phosphoserine aminotransferase: serC (PKB_3906).
3) O-Phospho-L-serine => L-Serine. O-Phospho-L-serine + H2O <=> L-Serine + Orthophosphate (R00582, EC 3.1.3.3). Catalysed by phosphoserine phosphatase: serB (PKB_5272); phosphoserine / homoserine phosphotransferase: thrH (PKB_1939).

[Reaction sequence 8]
1) L-Serine => O-Acetyl-L-serine. L-Serine + Acetyl-CoA <=> O-Acetyl-L-serine + CoA (R00586, EC 2.3.1.30). Catalysed by serine O-acetyltransferase: cysE (PKB_1036).
2) O-Acetyl-L-serine + Hydrogen sulfide => L-Cysteine. O-Acetyl-L-serine + Hydrogen sulfide <=> L-Cysteine + Acetate (R00897, EC 2.5.1.47). Catalysed by cysteine synthase: PKB_1491, cysK (PKB_4034).

[Reaction sequence 9]
1) Acetyl-CoA <=> Acetyl phosphate. Acetyl-CoA + Orthophosphate <=> CoA + Acetyl phosphate (R00230, EC 2.3.1.8). Catalysed by phosphate acetyltransferase: pta (PKB_4642).
2) Acetyl phosphate <=> Acetate. ATP + Acetate <=> ADP + Acetyl phosphate (R00315, EC 2.7.2.1). Catalysed by acetate kinase: ackA (PKB_4641).

[Reaction sequence 10 (genes listed for only part of it)]
1) CO2 + D-Ribulose 1,5-bisphosphate => 3-Phospho-D-glycerate. Reaction R00024. No gene is listed for this step.
2) 3-Phospho-D-glycerate <=> 3-Phospho-D-glyceroyl phosphate. Reaction R01512 (pgk), as in step 3 of reaction sequence 4.
3) 3-Phospho-D-glyceroyl phosphate <=> D-Glyceraldehyde 3-phosphate. Reaction R01061 (PKB_3772, gap), as in step 2 of reaction sequence 4.
4) D-Glyceraldehyde 3-phosphate <=> Glycerone phosphate. Reaction R01015 (tpiA), as in step 1 of reaction sequence 4.
5) D-Glyceraldehyde 3-phosphate + Glycerone phosphate <=> D-Fructose 1,6-bisphosphate. D-Fructose 1,6-bisphosphate <=> Glycerone phosphate + D-Glyceraldehyde 3-phosphate (R01068, EC 4.1.2.13). Catalysed by fructose-bisphosphate aldolase, class II: fba (PKB_5356).
6) D-Fructose 1,6-bisphosphate => D-Fructose 6-phosphate. D-Fructose 1,6-bisphosphate + H2O <=> D-Fructose 6-phosphate + Orthophosphate (R00762, EC 3.1.3.11). Catalysed by fructose-1,6-bisphosphatase I: fbp (PKB_5403).
7) D-Fructose 6-phosphate + D-Glyceraldehyde 3-phosphate <=> D-Erythrose 4-phosphate + D-Xylulose 5-phosphate. Reaction R01067 (tktA), as in step 8 of reaction sequence 1.
8) D-Erythrose 4-phosphate + Glycerone phosphate => Sedoheptulose 1,7-bisphosphate. Sedoheptulose 1,7-bisphosphate <=> Glycerone phosphate + D-Erythrose 4-phosphate (R01829, EC 4.1.2.13). Catalysed by fructose-bisphosphate aldolase, class II: fba.
9) From the product of step 7: D-Erythrose 4-phosphate + D-Fructose 6-phosphate <=> Sedoheptulose 7-phosphate + D-Glyceraldehyde 3-phosphate. Reaction R08575 (tal1, tal3), as in step 7 of reaction sequence 1.
10) From the product of step 8: Sedoheptulose 1,7-bisphosphate => Sedoheptulose 7-phosphate. Reaction R01845. No gene is listed for this step.
11) Sedoheptulose 7-phosphate + D-Glyceraldehyde 3-phosphate <=> D-Ribose 5-phosphate + D-Xylulose 5-phosphate. Reaction R01641 (tktA), as in step 6 of reaction sequence 1.
12) D-Ribose 5-phosphate <=> D-Ribulose 5-phosphate. Reaction R01056 (rpiA), as in step 5 of reaction sequence 1.
13) From the product of step 11: D-Xylulose 5-phosphate <=> D-Ribulose 5-phosphate. Reaction R01529 (rpe), as in step 4 of reaction sequence 1.
14) D-Ribulose 5-phosphate => D-Ribulose 1,5-bisphosphate. Reaction R01523. No gene is listed for this step.

[Reaction sequence 11 (genes listed for only part of it)]
1) Glycine => L-Serine. 5,10-Methylenetetrahydrofolate + Glycine + H2O <=> Tetrahydrofolate + L-Serine (R00945, EC 2.1.2.1). Catalysed by glycine hydroxymethyltransferase: glyA1 (PKB_0188), glyA1 (PKB_2331), glyA2 (PKB_4823).
2) L-Serine => Hydroxypyruvate. Reaction R00588. No gene is listed for this step.
3) Hydroxypyruvate => D-Glycerate. D-Glycerate + NAD+ <=> Hydroxypyruvate + NADH + H+ (R01388, EC 1.1.1.29). Catalysed by glycerate dehydrogenase: hprA (PKB_4660).
4) D-Glycerate => 2-Phospho-D-glycerate. D-Glycerate + ATP <=> 2-Phospho-D-glycerate + ADP (R08572, EC 2.7.1.165). Catalysed by glycerate 2-kinase: ttuD (PKB_1789).
5) 2-Phospho-D-glycerate <=> Phosphoenolpyruvate. Reaction R00658 (eno), as in step 5 of reaction sequence 4.
6) Phosphoenolpyruvate => Oxaloacetate. Orthophosphate + Oxaloacetate <=> H2O + Phosphoenolpyruvate + CO2 (R00345, EC 4.1.1.31). Catalysed by phosphoenolpyruvate carboxylase: ppc (PKB_1166).
7) Oxaloacetate <=> (S)-Malate. Reaction R00342. No gene is listed for this step.
8) (S)-Malate => L-Malyl-CoA. Reaction R01256. No gene is listed for this step.
9) L-Malyl-CoA <=> Glyoxylate. Reaction R00473. No gene is listed for this step.
10) Glyoxylate => Glycine. Reaction R00588. No gene is listed for this step.

[Reaction sequence 12 (genes listed for only part of it)]
1) Acetyl-CoA + Oxaloacetate <=> Citrate. Reaction R00351 (gltA, prpC), as in step 1 of reaction sequence 2.
2) Citrate => cis-Aconitate. Reaction R01325 (acna1, acnB), as in step 2 of reaction sequence 2.
3) cis-Aconitate => Isocitrate. Reaction R01900 (acna1, acnB), as in step 2 of reaction sequence 2.
4) Isocitrate => Glyoxylate. Isocitrate <=> Succinate + Glyoxylate (R00479, EC 4.1.3.1). Catalysed by isocitrate/methylisocitrate lyase: PKB_3392.
5) Acetyl-CoA + Glyoxylate <=> (S)-Malate. (S)-Malate + CoA <=> Acetyl-CoA + H2O + Glyoxylate (R00472, EC 2.3.3.9). Catalysed by malate synthase: glcB (PKB_0496).
6) (S)-Malate <=> Oxaloacetate. Reaction R00342. No gene is listed for this step.

[Further reactions]
Acetyl-CoA => Malonyl-CoA. ATP + Acetyl-CoA + HCO3- <=> ADP + Orthophosphate + Malonyl-CoA (R00742, EC 6.4.1.2). Catalysed by acetyl-CoA carboxylase, biotin carboxylase subunit: accC (PKB_5167); acetyl-CoA carboxylase carboxyl transferase subunit alpha: accA (PKB_1234); acetyl-CoA carboxylase carboxyl transferase subunit beta: accD (PKB_3865); acetyl-CoA carboxylase biotin carboxyl carrier protein: accB (PKB_5166).
3-Hydroxypropionyl-CoA => Propenoyl-CoA. 3-Hydroxypropionyl-CoA <=> Propenoyl-CoA + H2O (R03045, EC 4.2.1.17). Catalysed by 3-hydroxyacyl-CoA dehydrogenase / enoyl-CoA hydratase / 3-hydroxybutyryl-CoA epimerase: PKB_1920; 3-hydroxyacyl-CoA dehydrogenase / enoyl-CoA hydratase / 3-hydroxybutyryl-CoA epimerase / enoyl-CoA isomerase: fadB (PKB_3787).
Crotonoyl-CoA <=> (S)-3-Hydroxybutanoyl-CoA. (S)-3-Hydroxybutanoyl-CoA <=> Crotonoyl-CoA + H2O (R03026, EC 4.2.1.17). Catalysed by 3-hydroxyacyl-CoA dehydrogenase / enoyl-CoA hydratase / 3-hydroxybutyryl-CoA epimerase: PKB_1920; 3-hydroxyacyl-CoA dehydrogenase / enoyl-CoA hydratase / 3-hydroxybutyryl-CoA epimerase / enoyl-CoA isomerase: fadB.
(S)-3-Hydroxybutanoyl-CoA <=> Acetoacetyl-CoA. (S)-3-Hydroxybutanoyl-CoA + NAD+ <=> Acetoacetyl-CoA + NADH + H+ (R01975, EC 1.1.1.35). Catalysed by 3-hydroxyacyl-CoA dehydrogenase / enoyl-CoA hydratase / 3-hydroxybutyryl-CoA epimerase: PKB_1920; 3-hydroxyacyl-CoA dehydrogenase / enoyl-CoA hydratase / 3-hydroxybutyryl-CoA epimerase / enoyl-CoA isomerase: fadB; 3-hydroxyacyl-CoA dehydrogenase: ehhadh1 (PKB_0049).
Acetoacetyl-CoA <=> Acetyl-CoA. 2 Acetyl-CoA <=> CoA + Acetoacetyl-CoA (R00238, EC 2.3.1.16, 2.3.1.9). Catalysed by acetyl-CoA C-acetyltransferase: fada1 (PKB_1919), atob1 (PKB_2842), PKB_3133, fada9 (PKB_4245), paaj3 (PKB_4258), catF (PKB_4386), thlA (PKB_4656), atob3 (PKB_4955), fadI (PKB_5110).
Pyruvate => Phosphoenolpyruvate. ATP + Pyruvate + H2O <=> AMP + Phosphoenolpyruvate + Orthophosphate (R00199, EC 2.7.9.2). Catalysed by pyruvate, water dikinase: ppsA (PKB_1952).
(R)-3-Hydroxybutanoyl-CoA <=> Crotonoyl-CoA. (R)-3-Hydroxybutanoyl-CoA <=> Crotonoyl-CoA + H2O (R03027, EC 4.2.1.55). Catalysed by 3-hydroxybutyryl-CoA dehydratase: phaJ1 (PKB_1522).
Pyruvate => Oxaloacetate. ATP + Pyruvate + HCO3- <=> ADP + Orthophosphate + Oxaloacetate (R00344, EC 6.4.1.1). Catalysed by pyruvate carboxylase subunit A: cfiB (PKB_0169); pyruvate carboxylase subunit B: pycB (PKB_0170).
alpha-D-Glucose => alpha-D-Glucose 6-phosphate. ATP + alpha-D-Glucose <=> ADP + alpha-D-Glucose 6-phosphate (R01786, EC 2.7.1.2). Catalysed by glucokinase: glk (PKB_3930).
Hydrogen peroxide => Oxygen. 2 Hydrogen peroxide <=> Oxygen + 2 H2O (R00009, EC 1.11.1.6). Catalysed by catalase: PKB_2400, PKB_2707.
Acetate => Acetyl-CoA. ATP + Acetate + CoA <=> AMP + Diphosphate + Acetyl-CoA (R00235, EC 6.2.1.1). Catalysed by acetyl-CoA synthetase: acsA1 (PKB_1583), PKB_3135, acsA (PKB_4231), acsA2 (PKB_4953).
10-Formyltetrahydrofolate => 5,10-Methenyltetrahydrofolate. 5,10-Methenyltetrahydrofolate + H2O <=> 10-Formyltetrahydrofolate + H+ (R01655, EC 3.5.4.9). Catalysed by methylenetetrahydrofolate dehydrogenase (NADP+) / methenyltetrahydrofolate cyclohydrolase: folD (PKB_1980).
5,10-Methenyltetrahydrofolate => 5,10-Methylenetetrahydrofolate. 5,10-Methylenetetrahydrofolate + NADP+ <=> 5,10-Methenyltetrahydrofolate + NADPH (R01220, EC 1.5.1.5). Catalysed by methylenetetrahydrofolate dehydrogenase (NADP+) / methenyltetrahydrofolate cyclohydrolase: folD.
5,10-Methylenetetrahydrofolate => 5-Methyltetrahydrofolate. 5-Methyltetrahydrofolate + NAD+ <=> 5,10-Methylenetetrahydrofolate + NADH + H+ (R07168, EC 1.5.1.54). Catalysed by methylenetetrahydrofolate reductase (NADH): metF (PKB_5375).
Propanoyl-CoA => Propenoyl-CoA. Electron-transferring flavoprotein + Propanoyl-CoA <=> Reduced electron-transferring flavoprotein + Propenoyl-CoA (R04432, EC 1.3.8.1). Catalysed by butyryl-CoA dehydrogenase: mmgC (PKB_3132).
3-Oxopropanoate => Acetyl-CoA. 3-Oxopropanoate + CoA + NAD+ <=> Acetyl-CoA + CO2 + NADH + H+ (R00705, EC 1.2.1.18, 1.2.1.27). Catalysed by malonate-semialdehyde dehydrogenase (acetylating) / methylmalonate-semialdehyde dehydrogenase: PKB_2616, iolA2 (PKB_5748).
3-Oxopropanoate => Acetyl-CoA. 3-Oxopropanoate + CoA + NADP+ <=> Acetyl-CoA + CO2 + NADPH + H+ (R00706, EC 1.2.1.18). Catalysed by malonate-semialdehyde dehydrogenase (acetylating) / methylmalonate-semialdehyde dehydrogenase: PKB_2616, iolA2.
Oxaloacetate => Phosphoenolpyruvate. ATP + Oxaloacetate <=> ADP + Phosphoenolpyruvate + CO2 (R00341, EC 4.1.1.49). Catalysed by phosphoenolpyruvate carboxykinase (ATP): pckA (PKB_5534).
(S)-Malate <=> Pyruvate + CO2. (S)-Malate + NADP+ <=> Pyruvate + CO2 + NADPH + H+ (R00216, EC 1.1.1.40). Catalysed by malate dehydrogenase (oxaloacetate-decarboxylating)(NADP+): maeB (PKB_0476).
D-Ribose 5-phosphate <=> 5-Phospho-alpha-D-ribose 1-diphosphate. ATP + D-Ribose 5-phosphate <=> AMP + 5-Phospho-alpha-D-ribose 1-diphosphate (R01049, EC 2.7.6.1). Catalysed by ribose-phosphate pyrophosphokinase: prs (PKB_0855).
Pyruvate => Acetyl-CoA. Pyruvate + CoA + NAD+ <=> Acetyl-CoA + CO2 + NADH + H+ (R00209, EC 1.2.1.104). Catalysed by pyruvate dehydrogenase E1 component subunit alpha: pdhA (PKB_4230); pyruvate dehydrogenase E1 component subunit beta: PDH2 (PKB_4229); pyruvate dehydrogenase E1 component: acee1 (PKB_2759), acee3 (PKB_5321); dihydrolipoyl dehydrogenase: lpdG, lpdV, lpd3; pyruvate dehydrogenase E2 component (dihydrolipoyllysine-residue acetyltransferase): acef1 (PKB_2757), acef3 (PKB_2758), PKB_4228, acef5 (PKB_5323).
Butanoyl-CoA => Crotonoyl-CoA. Butanoyl-CoA + FAD <=> FADH2 + Crotonoyl-CoA (R01175, EC 1.3.8.1). Catalysed by butyryl-CoA dehydrogenase: mmgC.
(S)-3-Hydroxybutanoyl-CoA <=> Acetoacetyl-CoA. (S)-3-Hydroxybutanoyl-CoA + NADP+ <=> Acetoacetyl-CoA + NADPH + H+ (R01976, EC 1.1.1.157). Catalysed by 3-hydroxybutyryl-CoA dehydrogenase: paac1 (PKB_0044), paaH (PKB_2692), hbd (PKB_2721).
D-Glyceraldehyde 3-phosphate => 3-Phospho-D-glycerate. D-Glyceraldehyde 3-phosphate + NADP+ + H2O <=> 3-Phospho-D-glycerate + NADPH + H+ (R01058, EC 1.2.1.9). Catalysed by glyceraldehyde-3-phosphate dehydrogenase (NADP+): PKB_5068.
2-Oxoglutarate => Succinyl-CoA. 2-Oxoglutarate + CoA + NAD+ <=> Succinyl-CoA + CO2 + NADH + H+ (R08549, EC 1.2.1.105). Catalysed by 2-oxoglutarate dehydrogenase E1 component: sucA; dihydrolipoyl dehydrogenase: lpdG, lpdV, lpd3; 2-oxoglutarate dehydrogenase E2 component (dihydrolipoamide succinyltransferase): sucB.
alpha-D-Glucose 6-phosphate <=> beta-D-Fructose 6-phosphate (R02740, EC 5.3.1.9). Catalysed by glucose-6-phosphate isomerase: pgi.
L-Serine => Ammonia + Pyruvate. L-Serine <=> Pyruvate + Ammonia (R00220, EC 4.3.1.17, 4.3.1.19). Catalysed by L-serine dehydratase: sdaa1 (PKB_0106), sdaa3 (PKB_0199), sdaa5 (PKB_2330), sdaa7 (PKB_3496); threonine dehydratase: ilva1 (PKB_2651), PKB_3982, ilva3 (PKB_5561); L-serine/L-threonine ammonia-lyase: Sdsl (PKB_3289).
Ammonia => Carbamoyl phosphate. ATP + Ammonia + HCO3- <=> ADP + Carbamoyl phosphate + H2O (R00150, EC 2.7.2.2). Catalysed by carbamate kinase: arcC (PKB_5509).
Formate => CO2. Formate + NAD+ <=> H+ + CO2 + NADH (R00519, EC 1.17.1.9). Catalysed by formate dehydrogenase major subunit: PKB_2394, fdog1 (PKB_5138), fdog3 (PKB_5139); formate dehydrogenase iron-sulfur subunit: PKB_2395, fdoH (PKB_5137); formate dehydrogenase subunit delta: PKB_2393; formate dehydrogenase subunit gamma: fdsG (PKB_2396), fdoI (PKB_5136).
D-Gluconic acid => 6-Phospho-D-gluconate. ATP + D-Gluconic acid <=> ADP + 6-Phospho-D-gluconate (R01737, EC 2.7.1.12). Catalysed by gluconokinase: PKB_5065.
Formaldehyde => Formate. S-Formylglutathione + H2O <=> Formate + Glutathione (R00527, EC 3.1.2.12). Catalysed by S-formylglutathione hydrolase: SFGH (PKB_1244).
Formaldehyde => Formate. Formaldehyde + NAD+ + H2O <=> Formate + NADH + H+ (R00604, EC 1.2.1.46). Catalysed by glutathione-independent formaldehyde dehydrogenase: fdhA (PKB_0182).
Formaldehyde => Formate. Glutathione + Formaldehyde <=> S-(Hydroxymethyl)glutathione (R06982, EC 4.4.1.22). Catalysed by S-(hydroxymethyl)glutathione synthase: gfa (PKB_4293).
Formaldehyde => Formate. S-(Hydroxymethyl)glutathione + NAD+ <=> S-Formylglutathione + NADH + H+ (R06983, EC 1.1.1.284). Catalysed by S-(hydroxymethyl)glutathione dehydrogenase / alcohol dehydrogenase: frmA (PKB_1243).

This pathway is Carbon metabolism - Pseudomonas knackmussii.
KEGG pathway pkc01200
Class: Pathway map

[Modules complete in this genome]
Serine biosynthesis, glycerate-3P => serine (M00020)
Cysteine biosynthesis, serine => cysteine (M00021)
Citrate cycle, first carbon oxidation, oxaloacetate => 2-oxoglutarate (M00010)
Citrate cycle, second carbon oxidation, 2-oxoglutarate => oxaloacetate (M00011)
Glycolysis, core module involving three-carbon compounds (M00002)
Pentose phosphate pathway (Pentose phosphate cycle) (M00004)
PRPP biosynthesis, ribose-5P => PRPP (M00005)
Pentose phosphate pathway, oxidative phase, glucose-6P => ribulose-5P (M00006)
Pentose phosphate pathway, non-oxidative phase, fructose-6P => ribose-5P (M00007)
Entner-Doudoroff pathway, glucose-6P => glyceraldehyde-3P + pyruvate (M00008)
Citrate cycle (TCA cycle, Krebs cycle) (M00009)
Glycine cleavage system (M00621)
Phosphate acetyltransferase-acetate kinase pathway, acetyl-CoA => acetate (M00579)
Pyruvate oxidation, pyruvate => acetyl-CoA (M00307)
Methylcitrate cycle (M00982)
